Cysteine and methionine metabolism in an organism or community that the file does not name
Subsystem of 1496.3138.PATRIC.KEGGprot.bhi (csbl/cdifficile_diet_interactions), a genome-scale metabolic model of an organism or community that the file does not name. It holds 26 reactions and 37 genes.
The model file names no subsystems; reactions are grouped by the subsystem or pathway that their identifiers have in BiGG, VMH, KEGG or MetaCyc, so a group may be only a fragment of its pathway.
The model names genes by KEGG entries, such as cdf:CD630_34410. These are probably homologs, not this organism's own genes.

- L-Cystine + H2O ⇌ Thiocysteine + NH3 + Pyruvate in the cytosol. L-Cystine L-Cysteine-Lyase (Deaminating) (EC 4.4.1.1, 4.4.1.8), encoded by cdf:CD630_34410 or cdf:CD630_26960 or fpe:Ferpe_0257 or cdc:CD196_2575 or cdf:CD630_24840.
- Mercaptopyruvate + Sulfite ⇌ Pyruvate + H2S2O3 in the cytosol. 3-Mercaptopyruvate:cyanide sulfurtransferase (EC 2.8.1.2), encoded by cdf:CD630_15350.
- (2R)-2-azaniumyl-4-{[(2R)-2-azaniumyl-2-carboxylatoethyl]sulfanyl}butanoate + H2O → Homocysteine + NH3 + Pyruvate in the cytosol. Beta-cystathionase (EC 4.4.1.8), encoded by cdf:CD630_34410 or cdf:CD630_26960 or fpe:Ferpe_0257 or cdc:CD196_2575 or cdf:CD630_24840.
- Homocysteine + 5-Methyltetrahydrofolate ⇌ L-Methionine + Tetrahydrofolate in the cytosol. 5-Methyltetrahydrofolate:L-homocysteine S-methyltransferase (EC 2.1.1.13), encoded by cdf:CD630_35960 or eel:EUBELI_01383.
- L-Methionine + H2O → MTTL + NH3 + 2-Oxobutyrate in the cytosol. L-Methionine methanethiol-lyase (deaminating) (EC 4.4.1.11), encoded by cdf:CD630_35770 or cbi:CLJ_B0032.
- 4-methylthio 2-oxobutyrate + L-Glutamate ⇌ 2-Oxoglutarate + L-Methionine in the cytosol. 2-keto-4-methylthiobutyrate transamination (EC 2.6.1.5, 2.6.1.57), encoded by cdf:CD630_23820 or mdv:C5Q96_00430.
- L-Cysteate + 2-Oxoglutarate ⇌ 3-Sulfopyruvate + L-Glutamate in the cytosol. L-Cysteate:2-oxoglutarate aminotransferase (EC 2.6.1.1), encoded by pdc:CDIF630_03092 or cdf:CD630_13390 or cdf:CD630_01070.
- 3-Sulfinoalanine + 2-Oxoglutarate ⇌ 3-Sulfinopyruvate + L-Glutamate in the cytosol. 3-Sulfino-L-Alanine:2-Oxoglutarate Aminotransferase (EC 2.6.1.1), encoded by pdc:CDIF630_03092 or cdf:CD630_13390 or cdf:CD630_01070.
- H2O + ATP + L-Methionine → Phosphate + PPi + S-Adenosyl-L-methionine + H+ in the cytosol. Methionine Adenosyltransferase (EC 2.5.1.6), encoded by cdf:CD630_01300.
- DNA cytosine + S-Adenosyl-L-methionine ⇌ DNA 5-methylcytosine + S-Adenosyl-homocysteine + H+ in the cytosol. DNA (cytosine-5-)-methyltransferase (EC 2.1.1.37), encoded by nmd:NMBG2136_0292 or rto:RTO_14860 or kan:IMCC3317_00230 or dsw:QR90_05065.
- H2O + S-Adenosyl-homocysteine ⇌ Homocysteine + Adenosine in the cytosol. ADENOSYLHOMOCYSTEINASE-RXN (EC 3.3.1.1), encoded by prg:RB151_009590.
- H2O + S-Adenosyl-homocysteine ⇌ S-Ribosylhomocysteine + Adenine in the cytosol. S-Adenosyl-L-homocysteine homocysteinylribohydrolase (EC 3.2.2.9), encoded by cdf:CD630_26110.
- H2O + 5-Methylthioadenosine ⇌ 5-Methylthio-D-ribose + Adenine in the cytosol. 5'-methylthioadenosine nucleosidase (EC 3.2.2.16, 3.2.2.9), encoded by cdf:CD630_26110.
- S-Ribosylhomocysteine → N-(3-Oxododecanoyl)homoserine lactone + Homocysteine in the cytosol. S-(5-deoxy-D-ribos-5-yl)-L-homocysteine homocysteine-lyase[(4S)-4,5-dihydroxypentan-2,3-dione-forming] (EC 4.4.1.21), encoded by cdf:CD630_35980.
- S-Adenosyl-L-methionine + H+ → CO2 + S-Adenosylmethioninamine in the cytosol. Adenosylmethionine Decarboxylase (EC 4.1.1.50), encoded by cdf:CD630_08890.
- Putrescine + S-Adenosylmethioninamine ⇌ 5-Methylthioadenosine + Spermidine + H+ in the cytosol. Putrescine Aminopropyltransferase (EC 2.5.1.16), encoded by cdf:CD630_08900.
- Spermine + H+ + 5-Methylthioadenosine ⇌ Spermidine + S-Adenosylmethioninamine in the cytosol. S-Adenosylmethioninamine:Spermidine 3-Aminopropyltransferase (EC 2.5.1.16, 2.5.1.22), encoded by cdf:CD630_08900.
- Acetyl-CoA + L-Serine ⇌ O-Acetyl-L-serine + CoA in the cytosol. Serine Acetyltransferase (EC 2.3.1.30), encoded by bsym:CIT39_05030 or cdf:CD630_15950.
- H2S + O-Acetyl-L-serine → Acetate + L-Cysteine in the cytosol. Cysteine Synthase (EC 2.5.1.47, 2.5.1.65), encoded by cdf:CD630_16650 or cdf:CD630_15940 or pfla:Pflav_073950.
- L-Cysteine + H2O → Pyruvate + H2S + NH3 + H+ in the cytosol. L-Cysteine Hydrogen-Sulfide-Lyase (Deaminating; Pyruvate-Forming) (EC 4.1.99.1, 4.4.1.1, 4.4.1.28), encoded by cdf:CD630_34410 or mvu:Metvu_0638 or cdf:CD630_26960 or fpe:Ferpe_0257 or cdc:CD196_2575 or cdf:CD630_24840.
- O-Acetyl-L-homoserine + H2S → Acetate + Homocysteine in the cytosol. O-Acetyl-L-Homoserine:Hydrogen Sulfide S-(3-Amino-3-Carboxypropyl)Transferase (EC 2.5.1.49, 4.2.99.10), encoded by sha:SH0593 or cdf:CD630_18250.
- L-Serine ⇌ Dehydroalanine + H2O in the cytosol. L-Serine hydro-lyase (deaminating) (EC 4.3.1.17), encoded by cdf:CD630_32220.
- 3-Sulfinoalanine + H+ ⇌ Sulfur dioxide + L-Alanine in the cytosol. 3-Sulfino-L-alanine 4-carboxy-lyase (EC 4.1.1.12), encoded by cdf:CD630_25150.
- Succinyl-CoA + L-Homoserine → O-Succinyl-L-homoserine + CoA in the cytosol. Homoserine O-Succinyltransferase (EC 2.3.1.46), encoded by cdf:CD630_18260.
- Acetyl-CoA + L-Homoserine → CoA + O-Acetyl-L-homoserine in the cytosol. Acetyl-CoA:L-homoserine O-acetyltransferase (EC 2.3.1.31), encoded by cdf:CD630_18260.
- 3-Mercaptolactate + NAD ⇌ NADH + H+ + Mercaptopyruvate in the cytosol. 3-Mercaptolactate:NAD+ oxidoreductase (EC 1.1.1.27), encoded by cdc:CD196_2027.

Genes: cdf:CD630_34410, mvu:Metvu_0638, cdf:CD630_26960, fpe:Ferpe_0257, cdc:CD196_2575, cdf:CD630_24840, cdf:CD630_08900, cdf:CD630_15350, bsym:CIT39_05030, cdf:CD630_15950, pdc:CDIF630_03092, cdf:CD630_13390, cdf:CD630_01070, nmd:NMBG2136_0292, rto:RTO_14860, kan:IMCC3317_00230, dsw:QR90_05065, cdf:CD630_35770, cbi:CLJ_B0032, cdf:CD630_32220, sha:SH0593, cdf:CD630_18250, cdf:CD630_08890, cdf:CD630_16650, cdf:CD630_15940, pfla:Pflav_073950, cdf:CD630_35960, eel:EUBELI_01383, cdf:CD630_25150, cdf:CD630_18260, cdf:CD630_23820, mdv:C5Q96_00430, cdf:CD630_01300, prg:RB151_009590, cdc:CD196_2027, cdf:CD630_35980, cdf:CD630_26110